One subsystem of 359787.11 (emmamglass/PATHGENN), a genome-scale metabolic model of Staphylococcus aureus subsp. aureus JH1: 20 reactions and 5 genes.
The model file names no subsystems; reactions are grouped by the subsystem or pathway that their identifiers have in BiGG, VMH, KEGG or MetaCyc, so a group may be only a fragment of its pathway.
The model names genes by KEGG entries, such as abs:AZOBR_p1130155. These are probably homologs, not this organism's own genes.

reaction | equation | compartment | EC | gene rule | PMID
glutathione-S-transferase | 2,3-Epoxyaflatoxin B1 + GSH <-> Aflatoxin B1exo-8,9-epoxide-GSH | cytosol | 2.5.1.18 | abs:AZOBR_p1130155 or sas:SAS0873 | -
1,1-Dichloroethylene-Epoxide:Glutathione S-(Chloroepoxyethyl)Transferase [2-(S-Glutathionyl)Acetyl-Chloride-Forming] | 2,2-Dichlorooxirane + GSH <-> 2-(S-Glutathionyl)acetyl chloride + Cl- + H+ | cytosol | 2.5.1.18 | abs:AZOBR_p1130155 or sas:SAS0873 | -
Trichloroethene:Glutathione S-(1,2-Dichlorovinyl)Transferase | TCE + GSH <-> DCVG + H+ + Cl- | cytosol | 2.5.1.18 | abs:AZOBR_p1130155 or sas:SAS0873 | -
2-(S-Glutathionyl)Acetyl-Chloride:Glutathione 2-(S-Glutathionyl)Acetyltransferase | GSH + 2-(S-Glutathionyl)acetyl chloride <-> 2-(S-Glutathionyl)acetyl glutathione + H+ + Cl- | cytosol | 2.5.1.18 | abs:AZOBR_p1130155 or sas:SAS0873 | -
Chloroacetyl-Chloride:Glutathione S-Chloroacetyltransferase | Chloroacetyl chloride + GSH <-> S-(2-Chloroacetyl)glutathione + H+ + Cl- | cytosol | 2.5.1.18 | abs:AZOBR_p1130155 or sas:SAS0873 | -
1-Nitro-5-Hydroxy-6-Glutathionyl-5,6-Dihydronaphthalene Glutathione-Lyase (Epoxide-Forming) | 1-Nitronaphthalene-5,6-oxide + GSH <-> 1-Nitro-5-hydroxy-6-glutathionyl-5,6-dihydronaphthalene | cytosol | 2.5.1.18 | abs:AZOBR_p1130155 or sas:SAS0873 | -
1-Nitro-7-Hydroxy-8-Glutathionyl-7,8-Dihydronaphthalene Glutathione-Lyase (Epoxide-Forming) | 1-Nitronaphthalene-7,8-oxide + GSH <-> 1-Nitro-7-hydroxy-8-glutathionyl-7,8-dihydronaphthalene | cytosol | 2.5.1.18 | abs:AZOBR_p1130155 or sas:SAS0873 | -
2,3-Dihydro-2-S-Glutathionyl-3-Hydroxy Bromobenzene Glutathione-Lyase (Epoxide-Forming) | Bromobenzene-2,3-oxide + GSH <-> 2,3-Dihydro-2-S-glutathionyl-3-hydroxy bromobenzene | cytosol | 2.5.1.18 | abs:AZOBR_p1130155 or sas:SAS0873 | -
7,8-dihydro-7-hydroxy-8-S-glutathionyl-benzo[a]pyrene hydrolase | Benzo[a]pyrene-cis-7,8-dihydrodiol + GSH <-> 7,8-Dihydro-7-hydroxy-8-S-glutathionyl-benzo[a]pyrene + H2O | cytosol | 2.5.1.18 | abs:AZOBR_p1130155 or sas:SAS0873 | -
(1S)-Hydroxy-(2S)-Glutathionyl-1,2-Dihydronaphthalene Glutathione-Lyase (Epoxide-Forming) | (1S,2R)-Naphthalene epoxide + GSH <-> (1S)-Hydroxy-(2S)-glutathionyl-1,2-dihydronaphthalene | cytosol | 2.5.1.18 | abs:AZOBR_p1130155 or sas:SAS0873 | -
S-(2,2-Dichloro-1-Hydroxy)Ethyl-Glutathione 2,2-Dichloroacetaldehyde-Lyase (Glutathione-Forming) | 2,2-Dichloroacetaldehyde + GSH <-> S-(2,2-Dichloro-1-hydroxy)ethyl glutathione | cytosol | 2.5.1.18 | abs:AZOBR_p1130155 or sas:SAS0873 | -
4,5-Dihydro-4-Hydroxy-5-S-Glutathionyl-Benzo[A]Pyrene Glutathione-Lyase (Epoxide-Forming) | Benzo[a]pyrene-4,5-oxide + GSH <-> 4,5-Dihydro-4-hydroxy-5-S-glutathionyl-benzo[a]pyrene | cytosol | 2.5.1.18 | abs:AZOBR_p1130155 or sas:SAS0873 | -
2-Bromoacetaldehyde:Glutathione S-(Formylmethyl)Transferase | 2-Bromoacetaldehyde + GSH <-> HBr + S-(Formylmethyl)glutathione + H+ | cytosol | 2.5.1.18 | abs:AZOBR_p1130155 or sas:SAS0873 | -
1,2-Dibromoethane:Glutathione Ethylenetransferase | 1,2-Dibromoethane + GSH <-> Glutathione episulfonium ion + H+ + 2 HBr | cytosol | 2.5.1.18 | abs:AZOBR_p1130155 or sas:SAS0873 | -
(1R)-Glutathionyl-(2R)-Hydroxy-1,2-Dihydronaphthalene Glutathione-Lyase (Epoxide-Forming) | GSH + (1S,2R)-Naphthalene epoxide <-> (1R)-Glutathionyl-(2R)-hydroxy-1,2-dihydronaphthalene | cytosol | 2.5.1.18 | abs:AZOBR_p1130155 or sas:SAS0873 | -
3,4-Dihydro-3-Hydroxy-4-S-Glutathionyl Bromobenzene Glutathione-Lyase (Epoxide-Forming) | Bromobenzene-3,4-oxide + GSH <-> 3,4-Dihydro-3-hydroxy-4-S-glutathionyl bromobenzene | cytosol | 2.5.1.18 | abs:AZOBR_p1130155 or sas:SAS0873 | -
1-Nitro-5-Glutathionyl-6-Hydroxy-5,6-Dihydronaphthalene Glutathione-Lyase (Epoxide-Forming) | GSH + 1-Nitronaphthalene-5,6-oxide <-> 1-Nitro-5-glutathionyl-6-hydroxy-5,6-dihydronaphthalene | cytosol | 2.5.1.18 | abs:AZOBR_p1130155 or sas:SAS0873 | -
(1R)-Hydroxy-(2R)-Glutathionyl-1,2-Dihydronaphthalene Glutathione-Lyase (Epoxide-Forming) | (1R,2S)-Naphthalene epoxide + GSH <-> (1R)-Hydroxy-(2R)-glutathionyl-1,2-dihydronaphthalene | cytosol | 2.5.1.18 | abs:AZOBR_p1130155 or sas:SAS0873 | -
1-Nitro-7-Glutathionyl-8-Hydroxy-7,8-Dihydronaphthalene Glutathione-Lyase (Epoxide-Forming) | GSH + 1-Nitronaphthalene-7,8-oxide <-> 1-Nitro-7-glutathionyl-8-hydroxy-7,8-dihydronaphthalene | cytosol | 2.5.1.18 | abs:AZOBR_p1130155 or sas:SAS0873 | -
Trichloroethanol:NAD+ oxidoreductase | Chloral hydrate + NADH + H+ <-> Trichloroethanol + H2O + NAD | cytosol | 1.1.1.1 | reh:H16_B1699 or sah:SaurJH1_0643 or bals:HWV54_06770 | -

Subsystem: Metabolism of xenobiotics by cytochrome P450